ROS detoxification in Moraxella bovoculi 237
Subsystem of AGORA2 Moraxella bovoculi 237, a genome-scale metabolic model of Moraxella bovoculi 237, version 2.01. It holds 3 reactions and 4 genes.
Reactions are grouped by the subsystem they have in other AGORA2 strains.

- 2 proton + 2 superoxide -> Hydrogen peroxide + O2 in the cytoplasm. Superoxide Dismutase (EC 1.15.1.1), encoded by MBO_RS01370.
- Hydrogen peroxide + Reduced thioredoxin -> 2 Water + Oxidized thioredoxin in the cytoplasm. hydrogen peroxide reductase (thioredoxin) (EC 1.11.1.7), encoded by MBO_RS07545 or MBO_RS06100.
- 2 Hydrogen peroxide -> 2 Water + O2 in the cytoplasm. Hydrogen-Peroxide:Hydrogen-Peroxide Oxidoreductase Ec:1.11.1.6, encoded by MBO_RS03810.